One subsystem of Oxford Tomato Core Model (taritkonuntakiet/dphil-fba-models), a genome-scale metabolic model of an organism or community that the file does not name: 4 reactions.

1. GABATRANSAM-RXN:4-aminobutyrate aminotransferase, EC 2.6.1.19
   2-KETOGLUTARATE + 4-AMINO-BUTYRATE → L-Glutamate + SUCC-S-ALD  (mitochondrion)

2. SUCCINATE-SEMIALDEHYDE-DEHYDROGENASE-RXN:Succinate-semialdehyde dehydrogenase, EC 1.2.1.24
   H2O + SUCC-S-ALD + NAD → 2 H+ + Succinate + NADH  (mitochondrion)

3. RXN-6902:NIL, EC 2.6.1.19
   Pyruvate + 4-AMINO-BUTYRATE → L-ALPHA-ALANINE + SUCC-S-ALD  (mitochondrion)

4. GLUTDECARBOX-RXN:Glutamate decarboxylase, EC 4.1.1.15
   L-Glutamate + H+ → CARBON-DIOXIDE + 4-AMINO-BUTYRATE  (cytoplasm)

Subsystem: glutamatedegradationIV